Sulfur cycle - Agrobacterium larrymoorei
KEGG pathway alf01320
Organism: Agrobacterium larrymoorei (Prokaryotes > Bacteria > Alphaproteobacteria > Agrobacterium)
The steps and any description are KEGG's general ones. This genome's genes are matched to them by orthology.
Class: Pathway map

Reactions:
  Sulfate => Adenylyl sulfate. ATP + Sulfate <=> Diphosphate + Adenylyl sulfate (R00529, EC 2.7.7.4). Catalysed by sulfate adenylyltransferase subunit 1: cysN (CFBP5473_11540); sulfate adenylyltransferase subunit 2: cysD (CFBP5473_11535).
  3'-Phosphoadenylyl sulfate => Sulfite. Thioredoxin + 3'-Phosphoadenylyl sulfate <=> Thioredoxin disulfide + Sulfite + Adenosine 3',5'-bisphosphate (R02021, EC 1.8.4.8). Catalysed by phosphoadenosine phosphosulfate reductase: CFBP5473_11530.
  Sulfite => Hydrogen sulfide. Hydrogen sulfide + 3 NADP+ + 3 H2O <=> Sulfite + 3 NADPH + 3 H+ (R00858, EC 1.8.1.2). Catalysed by sulfite reductase (NADPH) hemoprotein beta-component: CFBP5473_07920.
  Hydrogen sulfide => L-Cysteine. O-Acetyl-L-serine + Hydrogen sulfide <=> L-Cysteine + Acetate (R00897, EC 2.5.1.47). Catalysed by cysteine synthase: cysK (CFBP5473_00395), CFBP5473_09515, CFBP5473_17240.

Modules complete in this genome:
  Cysteine biosynthesis, serine => cysteine (M00021)
